Pathway: Biosynthesis of unsaturated fatty acids - Xanthomonas citri pv. citri MN12
KEGG pathway xcm01040
Organism: Xanthomonas citri pv. citri MN12 (Prokaryotes > Bacteria > other Gammaproteobacteria > Xanthomonas)
Derived from the reference map by orthology, which does not show that the pathway is active here.
Class: Metabolism > Lipid metabolism

Reactions:
- Palmitoyl-CoA => Hexadecanoic acid. Palmitoyl-CoA + H2O <=> CoA + Hexadecanoic acid (R01274, EC 3.1.2.2, 3.1.2.20, 3.1.2.-). Catalysed by acyl-CoA thioesterase I: J164_00956; acyl-CoA thioesterase II: J164_01381.
- Stearoyl-CoA => Oleoyl-CoA. Stearoyl-CoA + 2 Ferrocytochrome b5 + Oxygen + 2 H+ <=> Oleoyl-CoA + 2 Ferricytochrome b5 + 2 H2O (R02222, EC 1.14.19.1). Catalysed by stearoyl-CoA desaturase (Delta-9 desaturase): J164_00293, J164_01521.
- Links Stearoyl-CoA and Oleoyl-CoA. Stearoyl-CoA + NADPH + H+ + Oxygen <=> Oleoyl-CoA + NADP+ + 2 H2O (R12048, EC 1.14.19.-). Catalysed by NADPH-dependent stearoyl-CoA 9-desaturase: J164_04087; stearoyl-CoA 9-desaturase NADPH oxidoreductase: J164_04088.
- Palmitoyl-CoA => Palmitoleoyl-CoA. Palmitoyl-CoA + 2 Ferrocytochrome b5 + Oxygen + 2 H+ <=> Palmitoleoyl-CoA + 2 Ferricytochrome b5 + 2 H2O (R12173, EC 1.14.19.1). Catalysed by stearoyl-CoA desaturase (Delta-9 desaturase): J164_00293, J164_01521.
